Pathway: Phosphotransferase system (PTS) - Cellulomonas sp. C5510
KEGG pathway celc02060
Organism: Cellulomonas sp. C5510 (Prokaryotes > Bacteria > Actinomycetota > Cellulomonas)
Projected from a reference pathway through KEGG orthologs, so not all of it need apply to this organism.
Class: Environmental Information Processing > Membrane transport

Interactions and regulation (reference wiring, genes placed by orthology)
- Key: -> activation, -| inhibition, => induced expression, =| repressed expression, --- binding, -+- dissociation, ..> indirect effect, -/- lost interaction, ... state change.
- ptsP/K5O09_03730 [ptsI]/K5O09_04530 [ptsI] -> K5O09_03735 [ptsH]/K5O09_04535 [ptsH]/K5O09_05335 [ptsH] (phosphorylation)
- K5O09_03735 [ptsH]/K5O09_04535 [ptsH]/K5O09_05335 [ptsH] -> K5O09_05435 [crr]; K5O09_05415 [nagE]; K5O09_13055 [scrA]; K5O09_03740 [bglF]/K5O09_12200 [bglF]; K5O09_10785 [cmtB]/K5O09_10780 [mtlA] (phosphorylation)
- K5O09_05435 [crr] is linked to D-Glucose 6-phosphate (relation type not given)
- K5O09_05415 [nagE] is linked to N-Acetyl-D-glucosamine 6-phosphate (relation type not given)
- K5O09_05435 [crr] is linked to Maltose 6'-phosphate/D-Glucose 6-phosphate (relation type not given)
- K5O09_03740 [bglF]/K5O09_12200 [bglF] is linked to Arbutin 6-phosphate/Salicin 6-phosphate (relation type not given)
- K5O09_13055 [scrA] is linked to Sucrose 6-phosphate (relation type not given)
- K5O09_05435 [crr] is linked to Arbutin 6-phosphate/Salicin 6-phosphate/6-Phospho-beta-D-glucosyl-(1,4)-D-glucose (relation type not given)
- K5O09_05435 [crr] is linked to N-Acetylmuramic acid 6-phosphate (relation type not given)
- K5O09_05435 [crr] is linked to alpha,alpha'-Trehalose 6-phosphate (relation type not given)
- K5O09_10785 [cmtB]/K5O09_10780 [mtlA] is linked to D-Mannitol 1-phosphate (relation type not given)
- K5O09_03735 [ptsH]/K5O09_04535 [ptsH]/K5O09_05335 [ptsH] -> K5O09_04560 [fruA]/K5O09_04570 [fruB] (phosphorylation)
- D-Glucose is linked to K5O09_05435 [crr] (relation type not given)
- K5O09_14595 [fruK] is linked to beta-D-Fructose 1,6-bisphosphate (relation type not given)
- N-Acetyl-D-glucosamine is linked to K5O09_05415 [nagE] (relation type not given)
- Maltose/D-Glucose is linked to K5O09_05435 [crr] (relation type not given)
- Sucrose is linked to K5O09_13055 [scrA] (relation type not given)
- Arbutin/Salicin is linked to K5O09_03740 [bglF]/K5O09_12200 [bglF] (relation type not given)
- Arbutin/Salicin/Cellobiose is linked to K5O09_05435 [crr] (relation type not given)
- alpha,alpha-Trehalose is linked to K5O09_05435 [crr] (relation type not given)
- N-Acetylmuramate is linked to K5O09_05435 [crr] (relation type not given)
- Mannitol is linked to K5O09_10785 [cmtB]/K5O09_10780 [mtlA] (relation type not given)

Genes
- K5O09_03730: phosphoenolpyruvate--protein phosphotransferase [K08483; EC 2.7.3.9]
- K5O09_04530: phosphoenolpyruvate--protein phosphotransferase [K08483; EC 2.7.3.9]
- ptsP (K5O09_05410): phosphoenolpyruvate--protein phosphotransferase [K08483; EC 2.7.3.9]
- ptsP (K5O09_14590): phosphoenolpyruvate--protein phosphotransferase [K08483; EC 2.7.3.9]
- K5O09_03735: HPr family phosphocarrier protein [K02784]
- K5O09_04535: HPr family phosphocarrier protein [K02784]
- K5O09_05335: HPr family phosphocarrier protein [K02784]
- K5O09_05435: PTS glucose transporter subunit IIA [K02777; EC 2.7.1.-]
- K5O09_05415: PTS transporter subunit EIIC [K02804; EC 2.7.1.193]
- K5O09_13055: PTS transporter subunit EIIC [K02810; EC 2.7.1.211]
- K5O09_03740: PTS transporter subunit EIIC [K02757; EC 2.7.1.-]
- K5O09_12200: glucose PTS transporter subunit IIA [K02757; EC 2.7.1.-]
- K5O09_10785: PTS sugar transporter subunit IIA [K02798; EC 2.7.1.197]
- K5O09_10780: PTS mannitol transporter subunit IICB [K02800; EC 2.7.1.197]
- K5O09_04560: PTS fructose transporter subunit IIC [K02770; EC 2.7.1.202]
- K5O09_04570: PTS sugar transporter subunit IIA [K02768; EC 2.7.1.202]
- K5O09_14595: 1-phosphofructokinase family hexose kinase [K00882; EC 2.7.1.56]
